One subsystem of L2CBR_iJR904.glc.xml.l3fbc (SystemsBioinformatics/cbmpy), a genome-scale metabolic model of an organism or community that the file does not name: 20 reactions.
The model file names no subsystems; reactions are grouped by the subsystem or pathway that their identifiers have in BiGG, VMH, KEGG or MetaCyc, so a group may be only a fragment of its pathway.

1. _3-deoxy -D-manno-octulosonic -acid 8-phosphate synthase, EC 2.5.1.55
   D-Arabinose 5-phosphate + H2O + Phosphoenolpyruvate => 3-Deoxy-D-manno-octulosonate 8-phosphate + Phosphate  (cytosol)

2. _3-deoxy-manno-octulosonate-8-phosphatase, EC 3.1.3.45
   H2O + 3-Deoxy-D-manno-octulosonate 8-phosphate => 3-Deoxy-D-manno-2-octulosonate + Phosphate  (cytosol)

3. _3-deoxy-manno-octulosonate cytidylyltransferase, EC 2.7.7.38
   CTP + 3-Deoxy-D-manno-2-octulosonate => CMP-3-deoxy-D-manno-octulosonate + Diphosphate  (cytosol)

4. _3-deoxy-D-manno-octulosonic acid transferase, EC 2.4.99.12
   CMP-3-deoxy-D-manno-octulosonate + 2,3,2'3'-Tetrakis(beta-hydroxymyristoyl)-D-glucosaminyl-1,6-beta-D-glucosamine 1,4'-bisphosphate => CMP + H+ + KDO-lipid IV(A)  (cytosol)

5. _3-deoxy-D-manno-octulosonic acid transferase, EC 2.4.99.13
   CMP-3-deoxy-D-manno-octulosonate + KDO-lipid IV(A) => CMP + H+ + KDO(2)-lipid IV(A)  (cytosol)

6. Endotoxin Synthesis (palmitoleoyl ACP)
   cis-hexadec-9-enoyl-[acyl-carrier protein] (n-C16:1) + KDO(2)-lipid IV(A) => acyl carrier protein + KDO(2)-lipid IV(A) with palmitoleoyl  (cytosol)

7. UDP-N-acetylglucosamine acyltransferase, EC 2.3.1.129
   (R)-3-Hydroxytetradecanoyl-[acyl-carrier protein] + UDP-N-acetyl-D-glucosamine <=> acyl carrier protein + UDP-3-O-(3-hydroxytetradecanoyl)-N-acetylglucosamine  (cytosol)

8. UDP-3-O-acetylglucosamine deacetylase, EC 3.5.1.108
   H2O + UDP-3-O-(3-hydroxytetradecanoyl)-N-acetylglucosamine => Acetate + UDP-3-O-(3-hydroxytetradecanoyl)-D-glucosamine  (cytosol)

9. UDP-3-O-(3-hydroxymyristoyl)glucosamine acyltransferase, EC 2.3.1.191
   (R)-3-Hydroxytetradecanoyl-[acyl-carrier protein] + UDP-3-O-(3-hydroxytetradecanoyl)-D-glucosamine => acyl carrier protein + H+ + UDP-2,3-bis(3-hydroxytetradecanoyl)glucosamine  (cytosol)

10. UDP-sugar hydrolase, EC 3.6.1.54
   H2O + UDP-2,3-bis(3-hydroxytetradecanoyl)glucosamine => 2 H+ + 2,3-Bis(3-hydroxytetradecanoyl)-beta-D-glucosaminyl 1-phosphate + UMP  (cytosol)

11. Lipid A disaccaride synthase, EC 2.4.1.182
   2,3-Bis(3-hydroxytetradecanoyl)-beta-D-glucosaminyl 1-phosphate + UDP-2,3-bis(3-hydroxytetradecanoyl)glucosamine => H+ + Lipid A Disaccharide + UDP  (cytosol)

12. Tetraacyldisaccharide 4'kinase, EC 2.7.1.130
   ATP + Lipid A Disaccharide => ADP + H+ + 2,3,2'3'-Tetrakis(beta-hydroxymyristoyl)-D-glucosaminyl-1,6-beta-D-glucosamine 1,4'-bisphosphate  (cytosol)

13. Endotoxin Synthesis (myristoyl transferase)
   KDO(2)-lipid IV(A) with palmitoleoyl + Myristoyl-ACP (n-C14:0ACP) => acyl carrier protein + cold adapted KDO(2)-lipid (A)  (cytosol)

14. Endotoxin Synthesis (lauroyl transferase), EC 2.3.1.241
   Dodecanoyl-ACP (n-C12:0ACP) + KDO(2)-lipid IV(A) => acyl carrier protein + KDO(2)-lipid IV(A) with laurate  (cytosol)

15. Endotoxin Synthesis (myristoyl transferase), EC 2.3.1.243
   KDO(2)-lipid IV(A) with laurate + Myristoyl-ACP (n-C14:0ACP) => acyl carrier protein + KDO(2)-lipid (A)  (cytosol)

16. sedoheptulose 7-phosphate isomerase, EC 5.3.1.28
   Sedoheptulose 7-phosphate => D-Glycero-D-manno-heptose 7-phosphate  (cytosol)

17. D-glycero-D-manno-heptose 7-phosphate kinase
   ATP + D-Glycero-D-manno-heptose 7-phosphate => ADP + D-Glycero-D-manno-heptose 1,7-bisphosphate + H+  (cytosol)

18. D-glycero-D-manno-heptose 1,7-bisphosphate phosphatase
   D-Glycero-D-manno-heptose 1,7-bisphosphate + H2O => D-Glycero-D-manno-heptose 1-phosphate + Phosphate  (cytosol)

19. D-glycero-D-manno-hepose 1-phosphate adenyltransferase, EC 2.7.7.70
   ATP + D-Glycero-D-manno-heptose 1-phosphate + H+ => ADP-D-glycero-D-manno-heptose + Diphosphate  (cytosol)

20. ADP-D-glycero-D-manno-heptose epimerase, EC 5.1.3.20
   ADP-D-glycero-D-manno-heptose => ADP-L-glycero-D-manno-heptose  (cytosol)

Subsystem: Lipopolysaccharide Biosynthesis / Recycling